Pathway: Degradation of aromatic compounds - Alteromonas mediterranea U4
KEGG pathway amal01220
Organism: Alteromonas mediterranea U4 (Prokaryotes > Bacteria > other Gammaproteobacteria > Alteromonas)
Derived from the reference map by orthology, which does not show that the pathway is active here.
Class: Pathway map

Reactions
  2-Hydroxy-2,4-pentadienoate => 4-Hydroxy-2-oxopentanoate. 2-Hydroxy-2,4-pentadienoate + H2O <=> 4-Hydroxy-2-oxopentanoate (R02601, EC 4.2.1.80). Catalysed by 2-keto-4-pentenoate hydratase: I607_15790.
  Phenol => 4-Hydroxybenzoate. 4-Hydroxybenzoate <=> Phenol + CO2 (R01238, EC 4.1.1.61). Catalysed by flavin prenyltransferase: I607_01000.
  1-Hydroxymethylnaphthalene => 1-Naphthaldehyde. 1-Hydroxymethylnaphthalene + NAD+ <=> 1-Naphthaldehyde + NADH + H+ (R06917, EC 1.1.1.1). Catalysed by S-(hydroxymethyl)glutathione dehydrogenase / alcohol dehydrogenase: I607_14735.
  (2-Naphthyl)methanol => 2-Naphthaldehyde. (2-Naphthyl)methanol + NAD+ <=> 2-Naphthaldehyde + NADH + H+ (R06927, EC 1.1.1.1). Catalysed by S-(hydroxymethyl)glutathione dehydrogenase / alcohol dehydrogenase: I607_14735.
